SRR9220406.asm1 (Gibbons-Lab/2021_microbiome_course_data): Central Metabolism
Organism: an organism or community that the file does not name
7 reactions and 12 genes.
The model file names no subsystems; reactions are grouped by the subsystem or pathway that their identifiers have in BiGG, VMH, KEGG or MetaCyc, so a group may be only a fragment of its pathway.

1. 1,3-propanediol dehydrogenase (13PPDH), EC 1.1.1.202
   3-Hydroxypropanal + H+ + NADH <=> 1,3-Propanediol + NAD+  (cytosol)
   Genes: k141_43_45
   Rhea 23188, 23189; KEGG R03119; MetaNetX MNXR94691

2. Glycerol-3-phosphate dehydrogenase (FAD) (G3PD), EC 1.1.5.3, 1.1.99.5
   FAD + Glycerol 3-phosphate <=> Dihydroxyacetone phosphate + FADH2  (cytosol)
   Genes: k141_62_131
   Rhea 31283, 31284; KEGG R00848; MetaNetX MNXR99875

3. Isobutyryl-CoA mutase (IBTMr), EC 5.4.99.13
   Butanoyl-CoA <=> Isobutyryl-CoA  (cytosol)
   Genes: k141_106_67
   Rhea 13141, 13142; KEGG R01181; MetaNetX MNXR100777

4. Inositol 2-dehydrogenase (INS2D), EC 1.1.1.18
   Myo-Inositol + NAD+ => 2-Inosose + H+ + NADH  (cytosol)
   Genes: k141_139_13
   Rhea 16949, 16950; KEGG R01183; MetaNetX MNXR100842

5. 3-oxoacid CoA-transferase (Succinyl-CoA: acetoacetate) (OCOAT1), EC 2.8.3.5
   Acetoacetate + Succinyl-CoA <=> Acetoacetyl-CoA + Succinate  (cytosol)
   Genes: k141_101_155 or k141_106_64 or (k141_101_154 and k141_101_155)
   Rhea 25480, 25481; KEGG R00410; MetaNetX MNXR102148

6. Fumarate reductase / succinate dehydrogenase (irreversible) (periplasmic, membrane potential dissipating) (FRD2rpp)
   2 H+ [periplasm] + Menaquinone 8 [cytosol] + Succinate [cytosol] => Fumarate [cytosol] + 2 H+ [cytosol] + Menaquinol 8 [cytosol]
   Genes: k141_213_29
   MetaNetX MNXR99638

7. Pyruvate,phosphate dikinase. (PPDK), EC 2.7.9.1
   ATP + Phosphate + Pyruvate => AMP + H+ + Phosphoenolpyruvate + Diphosphate  (cytosol)
   Genes: k141_106_172 or k141_134_83 or k141_139_92 or k141_81_14
   Rhea 10756, 10757; KEGG R00206; MetaNetX MNXR103107